pyrimidine deoxyribonucleotides de novo biosynthesis III in an organism or community that the file does not name
Subsystem of output_orthofinder_from_ec042 (PaulineGHG/aucomana), a genome-scale metabolic model of an organism or community that the file does not name. It holds 4 reactions and 6 genes.

1. ribonucleoside-diphosphate reductase 1
   CDP + a reduced thioredoxin → dCDP + an oxidized thioredoxin + H2O  (cytosol)
   Genes: (SF2317) or (SF2704) or (SF2316) or (SF2703)

2. Thymidylate kinase
   ATP + dTMP → ADP + dTDP  (cytosol)
   Genes: SF1102

3. deoxyuridine 5'-triphosphate nucleotidohydrolase
   dUTP + H2O → H+ + dUMP + diphosphate  (cytosol)
   Genes: SF3679

4. ribonucleoside-diphosphate reductase 1
   UDP + a reduced thioredoxin → dUDP + an oxidized thioredoxin + H2O  (cytosol)
   Genes: (SF2317) or (SF2704) or (SF2316) or (SF2703)

Genes: SF2317, SF2704, SF2316, SF2703, SF1102, SF3679